One subsystem of new_model_v3 (LewisLabUCSD/celegans_reconciliation), a genome-scale metabolic model of an organism or community that the file does not name: 22 reactions and 35 genes.

1. Methylmalonyl-CoA epimerase
   (R)-methylmalonyl-CoA <=> (S)-methylmalonyl-CoA  (mitochondrion)
   Genes: D2030.5

2. (R)-Methylmalonyl-CoA CoA-carbonylmutase
   (R)-methylmalonyl-CoA <=> Succinyl-CoA  (mitochondrion)
   Genes: ZK1058.1

3. L-Leucine:2-oxoglutarate aminotransferase
   2-Oxoglutarate + L-Leucine <=> L-Glutamate + 4-Methyl-2-oxopentanoate  (mitochondrion)
   Genes: K02A4.1 or Y44A6D.5

4. 2-oxoisovalerate dehydrogenase (acylating; 4-methyl-2-oxopentaoate), mitochondrial
   CoA + NAD+ + 4-Methyl-2-oxopentanoate => CO2 + NADH + Isovaleryl-CoA  (mitochondrion)
   Genes: ((Y39E4A.3 or Y43F4A.4) and F27D4.5) and LLC1.3 and ZK669.4

5. 3-Methylbutanoyl-CoA:(acceptor) 2,3-oxidoreductase
   Isovaleryl-CoA + Electron transfer flavoprotein oxidized => 3-Methylbut-2-enoyl-CoA + Electron transfer flavoprotein reduced  (mitochondrion)
   Genes: C02B10.1

6. 3-Methylcrotonoyl-CoA:carbon-dioxide ligase (ADP-forming)
   ATP + Bicarbonate + 3-Methylbut-2-enoyl-CoA => H+ + ADP + Phosphate + 3-Methylglutaconyl-CoA  (mitochondrion)
   Genes: F32B6.2

7. (S)-3-Hydroxy-3-methylglutaryl-CoA hydro-lyase (trans-3-methylglutaconyl-CoA-forming)
   H2O + 3-Methylglutaconyl-CoA <=> Hydroxymethylglutaryl-CoA  (mitochondrion)
   Genes: F56B3.5

8. 2-methylpropanoyl-CoA:(acceptor) 2,3-oxidoreductase
   Isobutyryl-CoA + Electron transfer flavoprotein oxidized <=> Electron transfer flavoprotein reduced + 2-Methylprop-2-enoyl-CoA  (mitochondrion)
   Genes: (C55B7.4 or C17C3.12 or K06A5.6) or F28A10.6

9. (S)-3-Hydroxyisobutyryl-CoA hydro-lyase
   H2O + 2-Methylprop-2-enoyl-CoA <=> (S)-3-Hydroxyisobutyryl-CoA  (mitochondrion)
   Genes: (T05G5.6 or Y105E8A.4) or (T08B2.7 or ech-1) or F43H9.1 or F56B3.5

10. (S)-3-Hydroxyisobutyryl-CoA hydrolase
   H2O + (S)-3-Hydroxyisobutyryl-CoA => CoA + H+ + 3-Hydroxy-2-methylpropanoate  (mitochondrion)
   Genes: F09F7.4

11. 3-Hydroxy-2-methylpropanoate:NAD+ oxidoreductase
   NAD+ + 3-Hydroxy-2-methylpropanoate <=> NADH + H+ + 2-Methyl-3-oxopropanoate  (mitochondrion)
   Genes: B0250.5 or (B0272.3 or F54C8.1 or F01G10.2 or F01G10.3 or R09B5.6)

12. L-3-amino-isobutanoate:2-oxoglutarate aminotransferase
   L-Glutamate + 2-Methyl-3-oxopropanoate <=> 2-Oxoglutarate + L-3-Amino-isobutanoate  (mitochondrion)
   Genes: K04D7.3

13. L-Valine:2-oxoglutarate aminotransferase
   2-Oxoglutarate + L-Valine <=> L-Glutamate + 3-Methyl-2-oxobutanoate  (mitochondrion)
   Genes: K02A4.1 or Y44A6D.5

14. 2-oxoisovalerate dehydrogenase (acylating; 3-methyl-2-oxobutanoate), mitochondrial
   CoA + NAD+ + 3-Methyl-2-oxobutanoate => CO2 + NADH + Isobutyryl-CoA  (mitochondrion)
   Genes: ((Y39E4A.3 or Y43F4A.4) and F27D4.5) and LLC1.3 and ZK669.4

15. L-Isoleucine:2-oxoglutarate aminotransferase
   2-Oxoglutarate + L-Isoleucine <=> L-Glutamate + (S)-3-Methyl-2-oxopentanoate  (mitochondrion)
   Genes: K02A4.1 or Y44A6D.5

16. 2-oxoisovalerate dehydrogenase (acylating; 3-methyl-2-oxopentanoate), mitochondrial
   CoA + NAD+ + (S)-3-Methyl-2-oxopentanoate => CO2 + NADH + 2-Methylbutanoyl-CoA  (mitochondrion)
   Genes: ((Y39E4A.3 or Y43F4A.4) and F27D4.5) and LLC1.3 and ZK669.4

17. (S)-2-methylbutanoyl-CoA:acceptor 2,3-oxidoreductase
   2-Methylbutanoyl-CoA + Electron transfer flavoprotein oxidized <=> Electron transfer flavoprotein reduced + tiglyl-CoA  (mitochondrion)
   Genes: C55B7.4 or C17C3.12 or K06A5.6

18. (2S,3S)-3-Hydroxy-2-methylbutanoyl-CoA hydro-liase
   H2O + tiglyl-CoA <=> (S)-3-Hydroxy-2-methylbutyryl-CoA  (mitochondrion)
   Genes: (T05G5.6 or Y105E8A.4) or (T08B2.7 or ech-1) or F43H9.1 or F56B3.5

19. (2S,3S)-3-hydroxy-2-methylbutanoyl-CoA:NAD+ oxidoreductase
   NAD+ + (S)-3-Hydroxy-2-methylbutyryl-CoA <=> NADH + H+ + 2-Methyl-3-acetoacetyl-CoA  (mitochondrion)
   Genes: F01G4.2 or (B0272.3 or F54C8.1 or F01G10.2 or F01G10.3 or R09B5.6)

20. acetyl-CoA:propanoyl-CoA 2-C-acetyltransferase
   CoA + 2-Methyl-3-acetoacetyl-CoA <=> Acetyl-CoA + Propanoyl-CoA  (mitochondrion)
   Genes: B0303.3 or F53A2.7

21. Propanoyl-CoA:carbon-dioxide ligase (ADP-forming)
   ATP + Bicarbonate + Propanoyl-CoA => H+ + ADP + Phosphate + (S)-methylmalonyl-CoA  (mitochondrion)
   Genes: F27D9.5 and F52E4.1

22. (S)-Methylmalonate semialdehyde:NAD+ oxidoreductase (CoA-propanoylating)
   CoA + NAD+ + 2-Methyl-3-oxopropanoate => CO2 + NADH + Propanoyl-CoA  (mitochondrion)
   Genes: F13D12.4

Subsystem: Valine, leucine and isoleucine degradation